Pathway: Sulfur metabolism - Bacillus cereus B4264
KEGG pathway bcb00920
Organism: Bacillus cereus B4264 (Prokaryotes > Bacteria > Bacilli > Bacillus)
Projected from a reference pathway through KEGG orthologs, so not all of it need apply to this organism.
Class: Metabolism > Energy metabolism

[Cysteine biosynthesis, serine => cysteine (module M00021, complete in this genome)]
1) L-Serine => O-Acetyl-L-serine. L-Serine + Acetyl-CoA <=> O-Acetyl-L-serine + CoA (R00586, EC 2.3.1.30). Catalysed by serine O-acetyltransferase: cysE (BCB4264_A0109).
2) O-Acetyl-L-serine + Hydrogen sulfide => L-Cysteine. O-Acetyl-L-serine + Hydrogen sulfide <=> L-Cysteine + Acetate (R00897, EC 2.5.1.47). Catalysed by cysteine synthase: cysK1 (BCB4264_A0075), cysK2 (BCB4264_A1837).

[Assimilatory sulfate reduction, sulfate => H2S (module M00176, partly present)]
1) Sulfate <=> Adenylyl sulfate. ATP + Sulfate <=> Diphosphate + Adenylyl sulfate (R00529, EC 2.7.7.4). Catalysed by sulfate adenylyltransferase: sat (BCB4264_A1477).
2) Adenylyl sulfate => 3'-Phosphoadenylyl sulfate. ATP + Adenylyl sulfate <=> ADP + 3'-Phosphoadenylyl sulfate (R00509, EC 2.7.1.25). Catalysed by adenylylsulfate kinase: cysC (BCB4264_A1478).
3) 3'-Phosphoadenylyl sulfate => Sulfite. Thioredoxin + 3'-Phosphoadenylyl sulfate <=> Thioredoxin disulfide + Sulfite + Adenosine 3',5'-bisphosphate (R02021, EC 1.8.4.8). Catalysed by phosphoadenosine phosphosulfate reductase: cysH (BCB4264_A1476).
4) Sulfite <=> Hydrogen sulfide. Hydrogen sulfide + 3 NADP+ + 3 H2O <=> Sulfite + 3 NADPH + 3 H+ (R00858, EC 1.8.1.2). Catalysed by sulfite reductase (NADPH) flavoprotein alpha-component: BCB4264_A4866.

[Further reactions]
  Thiosulfate => Tetrathionate. 2 Thiosulfate + Decylubiquinone <=> Tetrathionate + Decylubiquinol (R07177, EC 1.8.5.2). Catalysed by thiosulfate dehydrogenase (quinone) large subunit: BCB4264_A0195, BCB4264_A4469.
  3'-Phosphoadenylyl sulfate => Adenylyl sulfate. 3'-Phosphoadenylyl sulfate + H2O <=> Adenylyl sulfate + Orthophosphate (R00508, EC 3.1.3.7). Catalysed by bifunctional oligoribonuclease and PAP phosphatase NrnA: BCB4264_A4717.
  O-Succinyl-L-homoserine + Hydrogen sulfide => Succinate + L-Homocysteine. O-Succinyl-L-homoserine + Hydrogen sulfide <=> L-Homocysteine + Succinate (R01288, EC 2.5.1.48). Catalysed by cystathionine gamma-synthase: metI (BCB4264_A4370).
  L-Homocysteine => Hydrogen sulfide. L-Homocysteine + H2O <=> Hydrogen sulfide + Ammonia + 2-Oxobutanoate (R01283, EC 4.4.1.2). Catalysed by cystathionine gamma-lyase / homocysteine desulfhydrase: BCB4264_A4491.
  Hydrogen sulfide => Polysulfide. n Hydrogen sulfide + n Quinone <=> Polysulfide + n Hydroquinone (R10152, EC 1.8.5.4). Catalysed by sulfide:quinone oxidoreductase: BCB4264_A3524.
  Thiosulfate => Sulfite. Thiosulfate + Cyanide ion <=> Sulfite + Thiocyanate (R01931, EC 2.8.1.1). Catalysed by thiosulfate/3-mercaptopyruvate sulfurtransferase: BCB4264_A1634.
  L-Homoserine => O-Succinyl-L-homoserine. Succinyl-CoA + L-Homoserine <=> CoA + O-Succinyl-L-homoserine (R01777, EC 2.3.1.46). Catalysed by homoserine O-acetyltransferase/O-succinyltransferase: BCB4264_A4843; homoserine O-succinyltransferase/O-acetyltransferase: metA (BCB4264_A5528).
  Alkanesulfonate => Sulfite. Alkanesulfonate + Reduced FMN + Oxygen <=> Aldehyde + FMN + Sulfite + H2O (R07210, EC 1.14.14.5). Catalysed by alkanesulfonate monooxygenase: ssuD (BCB4264_A2929).
  Methanesulfonic acid => Sulfite. Methanesulfonic acid + Reduced FMN + Oxygen <=> FMN + Sulfite + H2O + Formaldehyde (R10206, EC 1.14.14.34, 1.14.14.5). Catalysed by alkanesulfonate monooxygenase: ssuD.

[Other genes on the map]
  BCB4264_A1125: sulfate-binding protein [K23163]
  cysT (BCB4264_A1126): sulfate ABC transporter, permease protein CysT [K02046]
  cysW (BCB4264_A1127): sulfate ABC transporter, permease protein CysW [K02047]
  BCB4264_A1128: sulfate/thiosulfate import ATP-binding protein CysA [K02045; EC 7.3.2.3]
  BCB4264_A2931: putative sulfonate ABC transporter, sulfonate-binding protein [K15553]
  BCB4264_A2930: putative sulfonate ABC transporter, permease protein [K15554]
  BCB4264_A2932: putative sulfonate ABC transporter, ATP-binding protein [K15555; EC 7.6.2.14]

[Modules complete in this genome]
  Cysteine biosynthesis, serine => cysteine (M00021)
